GCA_001729785.1 (dienerlab/2026_strain_course), a genome-scale metabolic model of an organism or community that the file does not name: subsystems with one or two reactions (part 4 of 4)

Salmonella enterica serotype O:18 O antigen biosynthesis
1. UDP-N-acetyl-D-glucosamine:undecaprenyl-phosphate N-acetyl-D-glucosamine phosphotransferase, EC 2.7.8.33
   UDP-N-acetylglucosamine + Undecaprenylphosphate ⇌ UMP + Undecaprenyl diphospho N-acetyl-glucosamine  (cytosol)
   Genes: CP017183_1_162

Salmonella enterica serotype O:6,7 O antigen biosynthesis
1. UDP-N-acetyl-D-glucosamine:undecaprenyl-phosphate N-acetyl-D-glucosamine phosphotransferase, EC 2.7.8.33
   UDP-N-acetylglucosamine + Undecaprenylphosphate ⇌ UMP + Undecaprenyl diphospho N-acetyl-glucosamine  (cytosol)
   Genes: CP017183_1_162

Escherichia coli serotype O:15 O antigen biosynthesis
1. UDP-N-acetyl-D-glucosamine:undecaprenyl-phosphate N-acetyl-D-glucosamine phosphotransferase, EC 2.7.8.33
   UDP-N-acetylglucosamine + Undecaprenylphosphate ⇌ UMP + Undecaprenyl diphospho N-acetyl-glucosamine  (cytosol)
   Genes: CP017183_1_162

Escherichia coli serotype O:7 O antigen biosynthesis
1. UDP-N-acetyl-D-glucosamine:undecaprenyl-phosphate N-acetyl-D-glucosamine phosphotransferase, EC 2.7.8.33
   UDP-N-acetylglucosamine + Undecaprenylphosphate ⇌ UMP + Undecaprenyl diphospho N-acetyl-glucosamine  (cytosol)
   Genes: CP017183_1_162

Escherichia coli serotype O:8 O antigen biosynthesis
1. UDP-N-acetyl-D-glucosamine:undecaprenyl-phosphate N-acetyl-D-glucosamine phosphotransferase, EC 2.7.8.33
   UDP-N-acetylglucosamine + Undecaprenylphosphate ⇌ UMP + Undecaprenyl diphospho N-acetyl-glucosamine  (cytosol)
   Genes: CP017183_1_162

Escherichia coli serotype O:55/Salmonella enterica serotype O:50 O antigen biosynthesis
1. UDP-N-acetyl-D-glucosamine:undecaprenyl-phosphate N-acetyl-D-glucosamine phosphotransferase, EC 2.7.8.33
   UDP-N-acetylglucosamine + Undecaprenylphosphate ⇌ UMP + Undecaprenyl diphospho N-acetyl-glucosamine  (cytosol)
   Genes: CP017183_1_162

Escherichia coli serotype O:56 O antigen biosynthesis
1. UDP-N-acetyl-D-glucosamine:undecaprenyl-phosphate N-acetyl-D-glucosamine phosphotransferase, EC 2.7.8.33
   UDP-N-acetylglucosamine + Undecaprenylphosphate ⇌ UMP + Undecaprenyl diphospho N-acetyl-glucosamine  (cytosol)
   Genes: CP017183_1_162

Escherichia coli serotype O:107 O antigen biosynthesis
1. UDP-N-acetyl-D-glucosamine:undecaprenyl-phosphate N-acetyl-D-glucosamine phosphotransferase, EC 2.7.8.33
   UDP-N-acetylglucosamine + Undecaprenylphosphate ⇌ UMP + Undecaprenyl diphospho N-acetyl-glucosamine  (cytosol)
   Genes: CP017183_1_162

Escherichia coli serotype O:117 O antigen biosynthesis
1. UDP-N-acetyl-D-glucosamine:undecaprenyl-phosphate N-acetyl-D-glucosamine phosphotransferase, EC 2.7.8.33
   UDP-N-acetylglucosamine + Undecaprenylphosphate ⇌ UMP + Undecaprenyl diphospho N-acetyl-glucosamine  (cytosol)
   Genes: CP017183_1_162

Escherichia coli serotype O:111/Salmonella enterica serotype O:35 O antigen biosynthesis
1. UDP-N-acetyl-D-glucosamine:undecaprenyl-phosphate N-acetyl-D-glucosamine phosphotransferase, EC 2.7.8.33
   UDP-N-acetylglucosamine + Undecaprenylphosphate ⇌ UMP + Undecaprenyl diphospho N-acetyl-glucosamine  (cytosol)
   Genes: CP017183_1_162

Escherichia coli serotype O:128 O antigen biosynthesis
1. UDP-N-acetyl-D-glucosamine:undecaprenyl-phosphate N-acetyl-D-glucosamine phosphotransferase, EC 2.7.8.33
   UDP-N-acetylglucosamine + Undecaprenylphosphate ⇌ UMP + Undecaprenyl diphospho N-acetyl-glucosamine  (cytosol)
   Genes: CP017183_1_162

Escherichia coli serotype O:157/Salmonella enterica serotype O:30 O antigen biosynthesis
1. UDP-N-acetyl-D-glucosamine:undecaprenyl-phosphate N-acetyl-D-glucosamine phosphotransferase, EC 2.7.8.33
   UDP-N-acetylglucosamine + Undecaprenylphosphate ⇌ UMP + Undecaprenyl diphospho N-acetyl-glucosamine  (cytosol)
   Genes: CP017183_1_162

Escherichia coli serotype O:152 O antigen biosynthesis
1. UDP-N-acetyl-D-glucosamine:undecaprenyl-phosphate N-acetyl-D-glucosamine phosphotransferase, EC 2.7.8.33
   UDP-N-acetylglucosamine + Undecaprenylphosphate ⇌ UMP + Undecaprenyl diphospho N-acetyl-glucosamine  (cytosol)
   Genes: CP017183_1_162

Salmonella enterica serotype O:13 O antigen biosynthesis
1. UDP-N-acetyl-D-glucosamine:undecaprenyl-phosphate N-acetyl-D-glucosamine phosphotransferase, EC 2.7.8.33
   UDP-N-acetylglucosamine + Undecaprenylphosphate ⇌ UMP + Undecaprenyl diphospho N-acetyl-glucosamine  (cytosol)
   Genes: CP017183_1_162

Escherichia coli serotype O:127 O antigen biosynthesis
1. UDP-N-acetyl-D-glucosamine:undecaprenyl-phosphate N-acetyl-D-glucosamine phosphotransferase, EC 2.7.8.33
   UDP-N-acetylglucosamine + Undecaprenylphosphate ⇌ UMP + Undecaprenyl diphospho N-acetyl-glucosamine  (cytosol)
   Genes: CP017183_1_162

Shigella boydii serotype 6 O antigen biosynthesis
1. UDP-N-acetyl-D-glucosamine:undecaprenyl-phosphate N-acetyl-D-glucosamine phosphotransferase, EC 2.7.8.33
   UDP-N-acetylglucosamine + Undecaprenylphosphate ⇌ UMP + Undecaprenyl diphospho N-acetyl-glucosamine  (cytosol)
   Genes: CP017183_1_162

Escherichia coli serotype O:169 O antigen biosynthesis
1. UDP-N-acetyl-D-glucosamine:undecaprenyl-phosphate N-acetyl-D-glucosamine phosphotransferase, EC 2.7.8.33
   UDP-N-acetylglucosamine + Undecaprenylphosphate ⇌ UMP + Undecaprenyl diphospho N-acetyl-glucosamine  (cytosol)
   Genes: CP017183_1_162

Escherichia coli serotype O:183/Shigella boydii serotype O:10 O antigen biosynthesis
1. UDP-N-acetyl-D-glucosamine:undecaprenyl-phosphate N-acetyl-D-glucosamine phosphotransferase, EC 2.7.8.33
   UDP-N-acetylglucosamine + Undecaprenylphosphate ⇌ UMP + Undecaprenyl diphospho N-acetyl-glucosamine  (cytosol)
   Genes: CP017183_1_162

Escherichia coli serotype O:21/Salmonella enterica serotype O:38 O antigen biosynthesis
1. UDP-N-acetyl-D-glucosamine:undecaprenyl-phosphate N-acetyl-D-glucosamine phosphotransferase, EC 2.7.8.33
   UDP-N-acetylglucosamine + Undecaprenylphosphate ⇌ UMP + Undecaprenyl diphospho N-acetyl-glucosamine  (cytosol)
   Genes: CP017183_1_162

Salmonella enterica serotype O:39 O antigen biosynthesis
1. UDP-N-acetyl-D-glucosamine:undecaprenyl-phosphate N-acetyl-D-glucosamine phosphotransferase, EC 2.7.8.33
   UDP-N-acetylglucosamine + Undecaprenylphosphate ⇌ UMP + Undecaprenyl diphospho N-acetyl-glucosamine  (cytosol)
   Genes: CP017183_1_162

Escherichia coli serotype O:71/Salmonella enterica serotype O:28ac O antigen biosynthesis
1. UDP-N-acetyl-D-glucosamine:undecaprenyl-phosphate N-acetyl-D-glucosamine phosphotransferase, EC 2.7.8.33
   UDP-N-acetylglucosamine + Undecaprenylphosphate ⇌ UMP + Undecaprenyl diphospho N-acetyl-glucosamine  (cytosol)
   Genes: CP017183_1_162

Escherichia coli serotype O:51/Salmonella enterica serotype O:57 O antigen biosynthesis
1. UDP-N-acetyl-D-glucosamine:undecaprenyl-phosphate N-acetyl-D-glucosamine phosphotransferase, EC 2.7.8.33
   UDP-N-acetylglucosamine + Undecaprenylphosphate ⇌ UMP + Undecaprenyl diphospho N-acetyl-glucosamine  (cytosol)
   Genes: CP017183_1_162

Escherichia coli serotype O:177 O antigen biosynthesis
1. UDP-N-acetyl-D-glucosamine:undecaprenyl-phosphate N-acetyl-D-glucosamine phosphotransferase, EC 2.7.8.33
   UDP-N-acetylglucosamine + Undecaprenylphosphate ⇌ UMP + Undecaprenyl diphospho N-acetyl-glucosamine  (cytosol)
   Genes: CP017183_1_162

Escherichia coli serotype O:9 O antigen biosynthesis
1. UDP-N-acetyl-D-glucosamine:undecaprenyl-phosphate N-acetyl-D-glucosamine phosphotransferase, EC 2.7.8.33
   UDP-N-acetylglucosamine + Undecaprenylphosphate ⇌ UMP + Undecaprenyl diphospho N-acetyl-glucosamine  (cytosol)
   Genes: CP017183_1_162

Escherichia coli serotype O:2 O antigen biosynthesis
1. UDP-N-acetyl-D-glucosamine:undecaprenyl-phosphate N-acetyl-D-glucosamine phosphotransferase, EC 2.7.8.33
   UDP-N-acetylglucosamine + Undecaprenylphosphate ⇌ UMP + Undecaprenyl diphospho N-acetyl-glucosamine  (cytosol)
   Genes: CP017183_1_162

Escherichia coli serotype O:50 O antigen biosynthesis
1. UDP-N-acetyl-D-glucosamine:undecaprenyl-phosphate N-acetyl-D-glucosamine phosphotransferase, EC 2.7.8.33
   UDP-N-acetylglucosamine + Undecaprenylphosphate ⇌ UMP + Undecaprenyl diphospho N-acetyl-glucosamine  (cytosol)
   Genes: CP017183_1_162

Escherichia coli serotype O:149/Shigella boydii serotype O1 O antigen biosynthesis
1. UDP-N-acetyl-D-glucosamine:undecaprenyl-phosphate N-acetyl-D-glucosamine phosphotransferase, EC 2.7.8.33
   UDP-N-acetylglucosamine + Undecaprenylphosphate ⇌ UMP + Undecaprenyl diphospho N-acetyl-glucosamine  (cytosol)
   Genes: CP017183_1_162

Escherichia coli serotype O:52 O antigen biosynthesis
1. UDP-N-acetyl-D-glucosamine:undecaprenyl-phosphate N-acetyl-D-glucosamine phosphotransferase, EC 2.7.8.33
   UDP-N-acetylglucosamine + Undecaprenylphosphate ⇌ UMP + Undecaprenyl diphospho N-acetyl-glucosamine  (cytosol)
   Genes: CP017183_1_162

Escherichia coli serotype O:49 O antigen biosynthesis
1. UDP-N-acetyl-D-glucosamine:undecaprenyl-phosphate N-acetyl-D-glucosamine phosphotransferase, EC 2.7.8.33
   UDP-N-acetylglucosamine + Undecaprenylphosphate ⇌ UMP + Undecaprenyl diphospho N-acetyl-glucosamine  (cytosol)
   Genes: CP017183_1_162

H. pylori 26695 O-antigen biosynthesis
1. UDP-N-acetyl-D-glucosamine:undecaprenyl-phosphate N-acetyl-D-glucosamine phosphotransferase, EC 2.7.8.33
   UDP-N-acetylglucosamine + Undecaprenylphosphate ⇌ UMP + Undecaprenyl diphospho N-acetyl-glucosamine  (cytosol)
   Genes: CP017183_1_162

nitrogen fixation I (ferredoxin)
1. L-alanyl-gamma-glutamate epimerase, EC 5.1.1.20
   L-alanine-D-glutamate ⇌ L-alanine-L-glutamate  (cytosol)
   Genes: CP017183_1_2340 or CP017183_1_3144

nitrogen fixation II (flavodoxin)
1. L-alanyl-gamma-glutamate epimerase, EC 5.1.1.20
   L-alanine-D-glutamate ⇌ L-alanine-L-glutamate  (cytosol)
   Genes: CP017183_1_2340 or CP017183_1_3144

L-carnitine degradation I
1. Carnitine/butyrobetaine antiporter (periplasm)
   gamma-butyrobetaine [cytosol] + Carnitine [extracellular space] ⇌ Carnitine [cytosol] + gamma-butyrobetaine [extracellular space]
   Genes: CP017183_1_1107 or CP017183_1_1648
2. 1-hydroxyphenazine synthase, EC 2.8.3.10
   H+ + O2 + NADH + phenazine-1-carboxylic acid ⇌ H2O + CO2 + NAD + 1-hydroxyphenazine  (cytosol)
   Genes: CP017183_1_3612 and CP017183_1_3613

demethylmenaquinol-9 biosynthesis
1. 1,4-dihydroxy-2-naphthoate octaprenyltransferase, EC 2.5.1.74
   1-4-Dihydroxy-2-naphthoate + Farnesylfarnesylgeraniol → PPi + CO2 + 2-Demethylmenaquinol 8  (cytosol)
   Genes: CP017183_1_4204
2. 1-4-dihydroxy-2-naphthoate-hexaprenyltransferase, EC 2.5.1.74
   1-4-Dihydroxy-2-naphthoate + all-trans-Hexaprenyl diphosphate → PPi + CO2 + 2-[(2E,6E,10E,14E,18E)-3,7,11,15,19,23-hexamethyltetracosa-2,6,10,14,18,22-hexaen-1-yl]naphthalene-1,4-diol  (cytosol)
   Genes: CP017183_1_4204

demethylmenaquinol-8 biosynthesis I
1. 1,4-dihydroxy-2-naphthoate octaprenyltransferase, EC 2.5.1.74
   1-4-Dihydroxy-2-naphthoate + Farnesylfarnesylgeraniol → PPi + CO2 + 2-Demethylmenaquinol 8  (cytosol)
   Genes: CP017183_1_4204
2. 1-4-dihydroxy-2-naphthoate-hexaprenyltransferase, EC 2.5.1.74
   1-4-Dihydroxy-2-naphthoate + all-trans-Hexaprenyl diphosphate → PPi + CO2 + 2-[(2E,6E,10E,14E,18E)-3,7,11,15,19,23-hexamethyltetracosa-2,6,10,14,18,22-hexaen-1-yl]naphthalene-1,4-diol  (cytosol)
   Genes: CP017183_1_4204

demethylmenaquinol-6 biosynthesis I
1. 1,4-dihydroxy-2-naphthoate octaprenyltransferase, EC 2.5.1.74
   1-4-Dihydroxy-2-naphthoate + Farnesylfarnesylgeraniol → PPi + CO2 + 2-Demethylmenaquinol 8  (cytosol)
   Genes: CP017183_1_4204
2. 1-4-dihydroxy-2-naphthoate-hexaprenyltransferase, EC 2.5.1.74
   1-4-Dihydroxy-2-naphthoate + all-trans-Hexaprenyl diphosphate → PPi + CO2 + 2-[(2E,6E,10E,14E,18E)-3,7,11,15,19,23-hexamethyltetracosa-2,6,10,14,18,22-hexaen-1-yl]naphthalene-1,4-diol  (cytosol)
   Genes: CP017183_1_4204

demethylmenaquinol-4 biosynthesis
1. 1,4-dihydroxy-2-naphthoate octaprenyltransferase, EC 2.5.1.74
   1-4-Dihydroxy-2-naphthoate + Farnesylfarnesylgeraniol → PPi + CO2 + 2-Demethylmenaquinol 8  (cytosol)
   Genes: CP017183_1_4204
2. 1-4-dihydroxy-2-naphthoate-hexaprenyltransferase, EC 2.5.1.74
   1-4-Dihydroxy-2-naphthoate + all-trans-Hexaprenyl diphosphate → PPi + CO2 + 2-[(2E,6E,10E,14E,18E)-3,7,11,15,19,23-hexamethyltetracosa-2,6,10,14,18,22-hexaen-1-yl]naphthalene-1,4-diol  (cytosol)
   Genes: CP017183_1_4204

hydrogen production V
1. Formate-hydrogen lyase
   H+ + Formate → CO2 + H2  (cytosol)
   Genes: CP017183_1_3375 and CP017183_1_3377 and CP017183_1_3378 and CP017183_1_3379 and CP017183_1_3380

2-O-alpha-mannosyl-D-glycerate degradation
1. 2-O-(6-phospho-alpha-D-mannosyl)-D-glycerate 6-phosphomannohydrolase, EC 3.2.1.170
   H2O + 2(alpha-D-Mannosyl-6-phosphate)-D-glycerate → H+ + D-mannose-6-phosphate + Glycerate  (cytosol)
   Genes: CP017183_1_1244
2. ATP:(R)-glycerate 2-phosphotransferase, EC 2.7.1.165
   ATP + Glycerate → H+ + ADP + 2-Phospho-D-glycerate  (cytosol)
   Genes: CP017183_1_3435 or CP017183_1_3747

glycolate and glyoxylate degradation III
1. Glycolate oxidase, EC 1.1.99.14
   Glycolate + Ubiquinone-8 → Glyoxalate + Ubiquinol-8  (cytosol)
2. Glycolate:(FAD) 2-oxidoreductase, EC 1.1.99.14
   H+ + FAD + Glycolate → Glyoxalate + FADH2  (cytosol)

lipid A-core biosynthesis (E. coli K-12)
1. heptosyltransferase II (LPS core synthesis), EC 2.4.99.24
   ADP-L-glycero-D-manno-heptose + heptosyl-kdo2-lipidA ⇌ ADP + heptosyl-heptosyl-kdo2-lipidA  (cytosol)
   Genes: CP017183_1_141

lipid A-core biosynthesis (Salmonella)
1. heptosyltransferase II (LPS core synthesis), EC 2.4.99.24
   ADP-L-glycero-D-manno-heptose + heptosyl-kdo2-lipidA ⇌ ADP + heptosyl-heptosyl-kdo2-lipidA  (cytosol)
   Genes: CP017183_1_141

creatinine degradation III
1. beta-ketoacyl-ACP synthase (2), EC 2.3.1.180
   H+ + Acetyl-CoA + Malonyl-acyl-carrierprotein- → CO2 + CoA + Acetoacetyl-ACP  (cytosol)
   Genes: CP017183_1_1584

malonate degradation I (biotin-independent)
1. malonyl-[acyl-carrier-protein] carboxy-lyase, EC 2.3.1.-, 2.3.1.41, 4.1.1.-
   H+ + Malonyl-acyl-carrierprotein- → CO2 + Acetyl-ACP  (cytosol)
   Genes: CP017183_1_3952 or CP017183_1_3953
2. acetyl-[acyl-carrier-protein]: malonateS-[acyl-carrier-protein]transferase, EC 2.3.1.187
   Acetyl-ACP + Malonate ⇌ Acetate + Malonyl-acyl-carrierprotein-  (cytosol)
   Genes: CP017183_1_3956

CMP-pseudaminate biosynthesis
1. Nucleoside triphosphate pyrophosphorylase (dttp), EC 3.3.2.12
   H2O + TTP → PPi + 2 H+ + dTMP  (cytosol)
   Genes: CP017183_1_2028 or CP017183_1_2035 or CP017183_1_713

8-oxo-(d)GTP detoxification I
1. Nucleoside triphosphate pyrophosphorylase (dttp), EC 3.3.2.12
   H2O + TTP → PPi + 2 H+ + dTMP  (cytosol)
   Genes: CP017183_1_2028 or CP017183_1_2035 or CP017183_1_713

octaprenyl diphosphate biosynthesis
1. (2E,6E)-farnesyl-diphosphate:isopentenyl-diphosphate farnesyltranstransferase (adding 5 isopentenyl units), EC 2.5.1.90
   5 Isopentenyldiphosphate + Farnesyldiphosphate → 5 PPi + 5 H+ + Farnesylfarnesylgeraniol  (cytosol)
   Genes: CP017183_1_3804

pyruvate to cytochrome bo oxidase electron transfer
1. pyruvic (cytochrome b1) dehydrogenase, EC 1.2.5.1
   H2O + Pyruvate + Ubiquinone-8 → CO2 + Acetate + Ubiquinol-8  (cytosol)
   Genes: CP017183_1_1407 or CP017183_1_4167
2. ubiquinol oxidase (H+-transporting), EC 7.1.1.3
   5 H+ [cytosol] + O2 [cytosol] + 2 Ubiquinol-8 [cytosol] → 2 H2O [cytosol] + 5 H+ [extracellular space] + 2 Ubiquinone-8 [cytosol]
   Genes: (CP017183_1_1245 or CP017183_1_2281 or CP017183_1_3507 or CP017183_1_947) and CP017183_1_1246

pyruvate to cytochrome bd oxidase electron transfer
1. pyruvic (cytochrome b1) dehydrogenase, EC 1.2.5.1
   H2O + Pyruvate + Ubiquinone-8 → CO2 + Acetate + Ubiquinol-8  (cytosol)
   Genes: CP017183_1_1407 or CP017183_1_4167
2. ubiquinol oxidase, EC 7.1.1.7
   4 H+ [cytosol] + O2 [cytosol] + 2 Ubiquinol-8 [cytosol] → 2 H2O [cytosol] + 4 H+ [extracellular space] + 2 Ubiquinone-8 [cytosol]
   Genes: (CP017183_1_1245 or CP017183_1_2281 or CP017183_1_3507) and CP017183_1_1246

malonate decarboxylase activation
1. ATP:3'-dephospho-CoA 5-triphosphoribosyltransferase, EC 2.4.2.52
   ATP + Dephospho-CoA ⇌ Adenine + 2'-(5''-triphosphoribosyl)-3'-dephospho-CoA  (cytosol)
   Genes: CP017183_1_3610 or CP017183_1_3955

all-trans-decaprenyl diphosphate biosynthesis
1. (2E,6E)-farnesyl-diphosphate:isopentenyl-diphosphate farnesyltranstransferase (adding 7 isopentenyl units), EC 2.5.1.91
   7 Isopentenyldiphosphate + Farnesyldiphosphate → 7 PPi + 7 H+ + all trans Decaprenyl diphosphate  (cytosol)
   Genes: CP017183_1_3804

trehalose biosynthesis V
1. maltooligosyltrehalose trehalohydrolase, EC 3.2.1.141
   H2O + maltooligosyltrehalose → TRHL + Maltopentaose  (cytosol)
   Genes: CP017183_1_2183
2. debranching enzyme, glycogen α-1,6-glucanohydrolase, EC 3.2.1.68
   H2O + Glycogen → Maltose + Amylotriose  (extracellular space)
   Genes: CP017183_1_2181 or CP017183_1_4013

L-arginine degradation VII (arginase 3 pathway)
1. rxn11040, EC 1.1.1.44
   NAD + 6-Phospho-D-gluconate → CO2 + NADH + D-Ribulose5-phosphate  (cytosol)
   Genes: CP017183_1_2777

L-ornithine degradation I (L-proline biosynthesis)
1. rxn11040, EC 1.1.1.44
   NAD + 6-Phospho-D-gluconate → CO2 + NADH + D-Ribulose5-phosphate  (cytosol)
   Genes: CP017183_1_2777

L-proline biosynthesis II (from arginine)
1. rxn11040, EC 1.1.1.44
   NAD + 6-Phospho-D-gluconate → CO2 + NADH + D-Ribulose5-phosphate  (cytosol)
   Genes: CP017183_1_2777

L-malate degradation I
1. malolactic enzyme, EC 4.1.1.101
   H+ + L-Malate → CO2 + L-Lactate  (cytosol)
   Genes: CP017183_1_2219 or CP017183_1_3064

nitrate reduction I (denitrification)
1. NarA, EC 1.7.5.1
   Nitrate + Ubiquinol-8 → H2O + Nitrite + Ubiquinone-8  (cytosol)
   Genes: (CP017183_1_2235 or CP017183_1_2435) and (CP017183_1_2236 or CP017183_1_2434) and (CP017183_1_2238 or CP017183_1_2432)

nitrate reduction VII (denitrification)
1. NarA, EC 1.7.5.1
   Nitrate + Ubiquinol-8 → H2O + Nitrite + Ubiquinone-8  (cytosol)
   Genes: (CP017183_1_2235 or CP017183_1_2435) and (CP017183_1_2236 or CP017183_1_2434) and (CP017183_1_2238 or CP017183_1_2432)

nitrate reduction III (dissimilatory)
1. NarA, EC 1.7.5.1
   Nitrate + Ubiquinol-8 → H2O + Nitrite + Ubiquinone-8  (cytosol)
   Genes: (CP017183_1_2235 or CP017183_1_2435) and (CP017183_1_2236 or CP017183_1_2434) and (CP017183_1_2238 or CP017183_1_2432)

nitrate reduction VIII (dissimilatory)
1. NarA, EC 1.7.5.1
   Nitrate + Ubiquinol-8 → H2O + Nitrite + Ubiquinone-8  (cytosol)
   Genes: (CP017183_1_2235 or CP017183_1_2435) and (CP017183_1_2236 or CP017183_1_2434) and (CP017183_1_2238 or CP017183_1_2432)

taurine biosynthesis II
1. (R)-4'-Phosphopantothenate:L-cysteine ligase, EC 6.3.2.5
   ATP + L-Cysteine + 4-phosphopantothenate → PPi + 2 H+ + AMP + (R)-4'-Phosphopantothenoyl-L-cysteine  (cytosol)
   Genes: CP017183_1_124

4-toluenecarboxylate degradation
1. 1-hydroxyphenazine synthase, EC 2.8.3.10
   H+ + O2 + NADH + phenazine-1-carboxylic acid ⇌ H2O + CO2 + NAD + 1-hydroxyphenazine  (cytosol)
   Genes: CP017183_1_3612 and CP017183_1_3613

phenazine-1-carboxylate biosynthesis
1. phenazine-1-carboxylic acid synthesis, step 2, EC 1.1.1.399
   H2O + 2-amino-2-deoxyisochorismic acid → H+ + Pyruvate + trans-2,3-dihydro-3-hydroxyanthranilic acid  (cytosol)
   Genes: CP017183_1_1126 or CP017183_1_3555 or CP017183_1_4009

validamycin biosynthesis
1. phenazine-1-carboxylic acid synthesis, step 2, EC 1.1.1.399
   H2O + 2-amino-2-deoxyisochorismic acid → H+ + Pyruvate + trans-2,3-dihydro-3-hydroxyanthranilic acid  (cytosol)
   Genes: CP017183_1_1126 or CP017183_1_3555 or CP017183_1_4009

L-rhamnose degradation III
1. phenazine-1-carboxylic acid synthesis, step 2, EC 1.1.1.399
   H2O + 2-amino-2-deoxyisochorismic acid → H+ + Pyruvate + trans-2,3-dihydro-3-hydroxyanthranilic acid  (cytosol)
   Genes: CP017183_1_1126 or CP017183_1_3555 or CP017183_1_4009

D-threitol degradation
1. phenazine-1-carboxylic acid synthesis, step 2, EC 1.1.1.399
   H2O + 2-amino-2-deoxyisochorismic acid → H+ + Pyruvate + trans-2,3-dihydro-3-hydroxyanthranilic acid  (cytosol)
   Genes: CP017183_1_1126 or CP017183_1_3555 or CP017183_1_4009

L-threitol degradation
1. phenazine-1-carboxylic acid synthesis, step 2, EC 1.1.1.399
   H2O + 2-amino-2-deoxyisochorismic acid → H+ + Pyruvate + trans-2,3-dihydro-3-hydroxyanthranilic acid  (cytosol)
   Genes: CP017183_1_1126 or CP017183_1_3555 or CP017183_1_4009

erythritol degradation II
1. phenazine-1-carboxylic acid synthesis, step 2, EC 1.1.1.399
   H2O + 2-amino-2-deoxyisochorismic acid → H+ + Pyruvate + trans-2,3-dihydro-3-hydroxyanthranilic acid  (cytosol)
   Genes: CP017183_1_1126 or CP017183_1_3555 or CP017183_1_4009

erythritol degradation I
1. phenazine-1-carboxylic acid synthesis, step 2, EC 1.1.1.399
   H2O + 2-amino-2-deoxyisochorismic acid → H+ + Pyruvate + trans-2,3-dihydro-3-hydroxyanthranilic acid  (cytosol)
   Genes: CP017183_1_1126 or CP017183_1_3555 or CP017183_1_4009

D-apionate degradation II (RLP decarboxylase)
1. phenazine-1-carboxylic acid synthesis, step 2, EC 1.1.1.399
   H2O + 2-amino-2-deoxyisochorismic acid → H+ + Pyruvate + trans-2,3-dihydro-3-hydroxyanthranilic acid  (cytosol)
   Genes: CP017183_1_1126 or CP017183_1_3555 or CP017183_1_4009

D-apionate degradation I (xylose isomerase family decarboxylase)
1. phenazine-1-carboxylic acid synthesis, step 2, EC 1.1.1.399
   H2O + 2-amino-2-deoxyisochorismic acid → H+ + Pyruvate + trans-2,3-dihydro-3-hydroxyanthranilic acid  (cytosol)
   Genes: CP017183_1_1126 or CP017183_1_3555 or CP017183_1_4009

diazepinomicin biosynthesis
1. phenazine-1-carboxylic acid synthesis, step 2, EC 1.1.1.399
   H2O + 2-amino-2-deoxyisochorismic acid → H+ + Pyruvate + trans-2,3-dihydro-3-hydroxyanthranilic acid  (cytosol)
   Genes: CP017183_1_1126 or CP017183_1_3555 or CP017183_1_4009

malonate degradation II (biotin-dependent)
1. acetyl-[acyl-carrier-protein]: malonateS-[acyl-carrier-protein]transferase, EC 2.3.1.187
   Acetyl-ACP + Malonate ⇌ Acetate + Malonyl-acyl-carrierprotein-  (cytosol)
   Genes: CP017183_1_3956

dimethylsulfoniopropanoate biosynthesis III (algae and phytoplankton)
1. L-methionine:2-oxo-acid aminotransferase, EC 2.6.1.88
   L-Methionine + 2-Oxo acid ⇌ H+ + 4-methylthio 2-oxobutyrate + L-Amino acid  (cytosol)
   Genes: CP017183_1_1145 or CP017183_1_1460 or CP017183_1_2091 or CP017183_1_300 or CP017183_1_3026

cellulose biosynthesis
1. UDP-glucose:1,4-beta-D-glucan 4-beta-D-glucosyltransferase, EC 2.4.1.12
   UDP-glucose → UDP + Cellulose  (cytosol)
   Genes: CP017183_1_4102 or CP017183_1_4103

bile acid 7alpha-dehydroxylation
1. BAI3OXO-OXRED-RXN, EC 1.3.1.115
   NAD + 3-dehydrocholoyl-CoA → H+ + NADH + 3-dehydro-delta4-choloyl-CoA  (cytosol)
   Genes: CP017183_1_3719
2. 3-oxocholoyl-CoA 4-desaturase, EC 1.3.1.115
   NAD + 3-dehydrochenodeoxycholoyl-CoA ⇌ H+ + NADH + 7alpha-hydroxy-3-oxochol-4-en-24-oyl-CoA  (cytosol)
   Genes: CP017183_1_3719

NADH repair (prokaryotes)
1. ADP-dependent NAD(P)H-hydrate dehydratase, EC 4.2.1.136
   ADP + (6S)-6-beta-Hydroxy-1,4,5,6-tetrahydronicotinamide-adenine dinucleotide 2'-phosphate → Phosphate + 3 H+ + AMP + NADPH  (cytosol)
   Genes: CP017183_1_391
2. ADP-dependent NAD(P)H-hydrate dehydratase, EC 4.2.1.136
   ADP + (6S)-6-beta-Hydroxy-1,4,5,6-tetrahydronicotinamide-adenine dinucleotide → Phosphate + 2 H+ + NADH + AMP  (cytosol)
   Genes: CP017183_1_391

NADPH repair (prokaryotes)
1. ADP-dependent NAD(P)H-hydrate dehydratase, EC 4.2.1.136
   ADP + (6S)-6-beta-Hydroxy-1,4,5,6-tetrahydronicotinamide-adenine dinucleotide 2'-phosphate → Phosphate + 3 H+ + AMP + NADPH  (cytosol)
   Genes: CP017183_1_391
2. ADP-dependent NAD(P)H-hydrate dehydratase, EC 4.2.1.136
   ADP + (6S)-6-beta-Hydroxy-1,4,5,6-tetrahydronicotinamide-adenine dinucleotide → Phosphate + 2 H+ + NADH + AMP  (cytosol)
   Genes: CP017183_1_391

pectin degradation I
1. RXN-2102, EC 3.1.1.11
   3 H2O + Methylesterified-homogalacturonan-c0 → 3 H+ + 3 Methanol + 1-4-alpha-D-galacturonosyl  (cytosol)
   Genes: CP017183_1_1274

dimethyl sulfoxide degradation
1. RXN-9739, EC 1.6.98.-
   H+ + NADH + DMSO → H2O + NAD + Methyl sulfide  (cytosol)
   Genes: (CP017183_1_1430 or CP017183_1_1991 or CP017183_1_221 or CP017183_1_3129) and (CP017183_1_1431 or CP017183_1_1990 or CP017183_1_3128) and (CP017183_1_1432 or CP017183_1_1989) and (CP017183_1_2236 or CP017183_1_2434)

[2Fe-2S] iron-sulfur cluster biosynthesis
1. RXN-9787, EC 2.8.1.7
   L-Cysteine + a [ThiI sulfur-carrier protein]-L-cysteine → L-Alanine + a ThiI persulfide  (cytosol)
   Genes: CP017183_1_1828 or CP017183_1_3144 or CP017183_1_3453
2. RXN-9788, EC 2.8.1.7
   2 Reducedferredoxin + a ThiI persulfide + Adenylated-ThiS-Proteins → AMP + 2 Oxidizedferredoxin + a [ThiI sulfur-carrier protein]-L-cysteine + C-terminal Gly-NH-CH(2)-C(O)SH residue  (cytosol)
   Genes: CP017183_1_1828 or CP017183_1_3144 or CP017183_1_3453

bis(guanylyl molybdopterin) cofactor sulfurylation
1. RXN-9787, EC 2.8.1.7
   L-Cysteine + a [ThiI sulfur-carrier protein]-L-cysteine → L-Alanine + a ThiI persulfide  (cytosol)
   Genes: CP017183_1_1828 or CP017183_1_3144 or CP017183_1_3453
2. RXN-9788, EC 2.8.1.7
   2 Reducedferredoxin + a ThiI persulfide + Adenylated-ThiS-Proteins → AMP + 2 Oxidizedferredoxin + a [ThiI sulfur-carrier protein]-L-cysteine + C-terminal Gly-NH-CH(2)-C(O)SH residue  (cytosol)
   Genes: CP017183_1_1828 or CP017183_1_3144 or CP017183_1_3453

cytidylyl molybdenum cofactor sulfurylation
1. RXN-9787, EC 2.8.1.7
   L-Cysteine + a [ThiI sulfur-carrier protein]-L-cysteine → L-Alanine + a ThiI persulfide  (cytosol)
   Genes: CP017183_1_1828 or CP017183_1_3144 or CP017183_1_3453
2. RXN-9788, EC 2.8.1.7
   2 Reducedferredoxin + a ThiI persulfide + Adenylated-ThiS-Proteins → AMP + 2 Oxidizedferredoxin + a [ThiI sulfur-carrier protein]-L-cysteine + C-terminal Gly-NH-CH(2)-C(O)SH residue  (cytosol)
   Genes: CP017183_1_1828 or CP017183_1_3144 or CP017183_1_3453

L-alanine biosynthesis III
1. RXN-9787, EC 2.8.1.7
   L-Cysteine + a [ThiI sulfur-carrier protein]-L-cysteine → L-Alanine + a ThiI persulfide  (cytosol)
   Genes: CP017183_1_1828 or CP017183_1_3144 or CP017183_1_3453
2. RXN-9788, EC 2.8.1.7
   2 Reducedferredoxin + a ThiI persulfide + Adenylated-ThiS-Proteins → AMP + 2 Oxidizedferredoxin + a [ThiI sulfur-carrier protein]-L-cysteine + C-terminal Gly-NH-CH(2)-C(O)SH residue  (cytosol)
   Genes: CP017183_1_1828 or CP017183_1_3144 or CP017183_1_3453

phosphatidylinositol biosynthesis I (bacteria)
1. myo-Inositol Synthesis, EC 3.1.3.25
   H2O + D-glucose-6-phosphate → Phosphate + L-Inositol  (cytosol)
   Genes: CP017183_1_3147

di-myo-inositol phosphate biosynthesis
1. myo-Inositol Synthesis, EC 3.1.3.25
   H2O + D-glucose-6-phosphate → Phosphate + L-Inositol  (cytosol)
   Genes: CP017183_1_3147

mycothiol biosynthesis
1. myo-Inositol Synthesis, EC 3.1.3.25
   H2O + D-glucose-6-phosphate → Phosphate + L-Inositol  (cytosol)
   Genes: CP017183_1_3147

arsenite oxidation I (respiratory)
1. cytochrome c oxidase Complex IV, EC 7.1.1.9
   8 H+ [cytosol] + O2 [cytosol] + 4 Cytochrome c2+ [cytosol] → 2 H2O [cytosol] + 4 Cytochrome c3+ [cytosol] + 4 H+ [extracellular space]
   Genes: CP017183_1_947 and CP017183_1_948

arsenite to oxygen electron transfer (via azurin)
1. cytochrome c oxidase Complex IV, EC 7.1.1.9
   8 H+ [cytosol] + O2 [cytosol] + 4 Cytochrome c2+ [cytosol] → 2 H2O [cytosol] + 4 Cytochrome c3+ [cytosol] + 4 H+ [extracellular space]
   Genes: CP017183_1_947 and CP017183_1_948

PWY1
1. cytochrome c oxidase Complex IV, EC 7.1.1.9
   8 H+ [cytosol] + O2 [cytosol] + 4 Cytochrome c2+ [cytosol] → 2 H2O [cytosol] + 4 Cytochrome c3+ [cytosol] + 4 H+ [extracellular space]
   Genes: CP017183_1_947 and CP017183_1_948

choline degradation III
1. choline trimethylamine-lyase (acetaldehyde-forming), EC 4.3.99.4
   Choline → Acetaldehyde + (CH3)3N  (cytosol)
   Genes: CP017183_1_1341 or CP017183_1_4186

bile acid 7beta-dehydroxylation
1. 3-dehydro-bile acid Δ4,6-reductase, EC 1.3.1.116
   H+ + NADH + 12alpha-Hydroxy-3-oxochola-4,6-dienoate → NAD + 12-alpha-hydroxy-3 oxochol-4-enoate  (cytosol)
   Genes: CP017183_1_3719
2. 3-dehydro-bile acid Δ4,6-reductase, EC 1.3.1.116
   H+ + NADH + 3-oxochol-4,6-dienoate-c0 → NAD + 3-oxochol-4-en-24-oate-c0  (cytosol)
   Genes: CP017183_1_3719

5,6-dimethylbenzimidazole biosynthesis II (anaerobic)
1. 5-hydroxybenzimidazole synthase, EC 4.1.99.23
   NADH + S-Adenosyl-L-methionine + AIR → Phosphate + H+ + NH3 + NAD + L-Methionine + Formate + 5'-Deoxyadenosine + 5-hydroxybenzimidazole  (cytosol)
   Genes: CP017183_1_250

PWY-8095
1. 5-hydroxybenzimidazole synthase, EC 4.1.99.23
   NADH + S-Adenosyl-L-methionine + AIR → Phosphate + H+ + NH3 + NAD + L-Methionine + Formate + 5'-Deoxyadenosine + 5-hydroxybenzimidazole  (cytosol)
   Genes: CP017183_1_250

PWY-8096
1. 5-hydroxybenzimidazole synthase, EC 4.1.99.23
   NADH + S-Adenosyl-L-methionine + AIR → Phosphate + H+ + NH3 + NAD + L-Methionine + Formate + 5'-Deoxyadenosine + 5-hydroxybenzimidazole  (cytosol)
   Genes: CP017183_1_250

PWY-8097
1. 5-hydroxybenzimidazole synthase, EC 4.1.99.23
   NADH + S-Adenosyl-L-methionine + AIR → Phosphate + H+ + NH3 + NAD + L-Methionine + Formate + 5'-Deoxyadenosine + 5-hydroxybenzimidazole  (cytosol)
   Genes: CP017183_1_250

PWY-8431
1. 2-iminopropanoate deaminase, EC 3.5.99.10
   H2O + 2-iminiopropanoate → Pyruvate + NH3  (cytosol)

L-tryptophan degradation II (via pyruvate)
1. 2-iminopropanoate deaminase, EC 3.5.99.10
   H2O + 2-iminiopropanoate → Pyruvate + NH3  (cytosol)

sulfoquinovosyl diacylglycerides and sulfoquinovosyl glycerol degradation
1. sulfoquinovosidase, EC 3.2.1.199
   H2O + 1-(6-sulfo-alpha-D-quinovosyl)glycerol → Glycerol + 6-deoxy-6-sulfo-D-glucopyranose  (cytosol)
   Genes: CP017183_1_4259

sulfoquinovose degradation III
1. sulfoquinovose isomerase, EC 5.3.1.31
   6-deoxy-6-sulfo-D-glucopyranose ⇌ 6-deoxy-6-sulfo-D-fructofuranose  (cytosol)
   Genes: CP017183_1_4258

sulfoquinovose degradation V
1. sulfoquinovose isomerase, EC 5.3.1.31
   6-deoxy-6-sulfo-D-glucopyranose ⇌ 6-deoxy-6-sulfo-D-fructofuranose  (cytosol)
   Genes: CP017183_1_4258

NA-TRANSLOCATING-RNF
1. Na(+)-translocating ferredoxin:NAD(+) oxidoreductase complex
   H+ [cytosol] + NAD [cytosol] + 2 Na+ [cytosol] + 2 Reducedferredoxin [cytosol] → NADH [cytosol] + 2 Na+ [extracellular space] + 2 Oxidizedferredoxin [cytosol]
   Genes: CP017183_1_1891 and CP017183_1_1892 and CP017183_1_1894

(1,4)-beta-D-xylan degradation
1. Extracellular xylooligosaccharide degradation, EC 3.2.1.37
   9 H2O + Xylan-b-1-4-e0 → 10 Xylose  (extracellular space)
   Genes: CP017183_1_1803 or CP017183_1_2147 or CP017183_1_2864 or CP017183_1_3093 or CP017183_1_3372 or CP017183_1_3480 or CP017183_1_3540 or CP017183_1_48 or CP017183_1_489

D-lactate to cytochrome bo oxidase electron transfer
1. ubiquinol oxidase (H+-transporting), EC 7.1.1.3
   5 H+ [cytosol] + O2 [cytosol] + 2 Ubiquinol-8 [cytosol] → 2 H2O [cytosol] + 5 H+ [extracellular space] + 2 Ubiquinone-8 [cytosol]
   Genes: (CP017183_1_1245 or CP017183_1_2281 or CP017183_1_3507 or CP017183_1_947) and CP017183_1_1246

SKATOLE-PWY-GS
1. Indoleacetate decarboxylase, EC 4.1.1.115
   H+ + Indoleacetate → CO2 + Skatole  (cytosol)
   Genes: CP017183_1_1341 or CP017183_1_4186